Path2Models BMID000000140985: D-Alanine metabolism
Organism: Sorangium cellulosum (strain So ce56)
2 reactions and 4 genes.
The model assigns no subsystems; reactions are grouped by the KEGG pathway of their KEGG reaction, so a group may be only a fragment of its pathway. Arrows are two-way because the pipeline did not curate directions.

- H(+) + D-alanyl-D-alanine + ADP + phosphate <=> 2 D-alanine zwitterion + ATP in the intracellular. D-alanine:D-alanine ligase (ADP-forming) (EC 6.3.2.4), encoded by sce0564 or sce2763 or sce6856.
- D-alanine zwitterion <=> L-alanine zwitterion in the intracellular. alanine racemase (EC 5.1.1.1), encoded by sce7251.